nucleoside and nucleotide degradation (archaea) in Alistipes shahii WAL 8301
Subsystem of Generated by homology with MetaCyc database (JunGeng/Microbiota-D3), a genome-scale metabolic model of Alistipes shahii WAL 8301. It holds 3 reactions and 3 genes.

1. guanosine phosphorylase (RXN0-5199), EC 2.4.2.15, 2.4.2.1
   guanosine + phosphate ⇌ guanine + alpha-D-ribose-1-phosphate  (system)
   Genes: NQ492_RS02925 [WP_015547237.1]

2. uridine phosphorylase (URPHOS-RXN), EC 2.4.2.2, 2.4.2.3
   phosphate + uridine ⇌ alpha-D-ribose-1-phosphate + uracil  (system)
   Genes: NQ492_RS15070 [WP_015546090.1]

3. cytidine kinase (CYTIKIN-RXN), EC 2.7.1.213
   ATP + cytidine → ADP + CMP + H+  (system)
   Genes: udk [WP_015546061.1]

Genes: NQ492_RS02925, udk, NQ492_RS15070